One subsystem of 1395589.3 (emmamglass/PATHGENN), a genome-scale metabolic model of Leptospira interrogans serovar Linhai str. 56609: 14 reactions and 16 genes.
The model file names no subsystems; reactions are grouped by the subsystem or pathway that their identifiers have in BiGG, VMH, KEGG or MetaCyc, so a group may be only a fragment of its pathway.
Identifiers like lil:LA_0369 are KEGG genes, often of other species, which seem to stand in for this genome's matching genes.

- D-Allose 6-phosphate <-> Allulose 6-phosphate in the cytosol. D-Allose-6-Phosphate Aldose-Ketose-Isomerase (EC 5.3.1.-), encoded by lil:LA_0369.
- Sorbitol + Protein N-pros-phosphohistidine <-> D-mannitol-1-phosphate + Protein histidine in the cytosol. Protein-N(pai)-phosphohistidine:sugar N(pai)-phosphotransferase (EC 2.7.1.69), encoded by lbj:LBJ_2844.
- D-Fructose + Protein N-pros-phosphohistidine <-> D-fructose-1-phosphate + Protein histidine in the cytosol. Protein-N(pai)-phosphohistidine:sugar N(pai)-phosphotransferase (EC 2.7.1.69), encoded by lic:LIC_12955.
- D-fructose-1-phosphate <-> Glycerone-phosphate + D-Glyceraldehyde in the cytosol. D-Fructose 1-phosphate D-glyceraldehyde-3-phosphate-lyase (EC 4.1.2.13), encoded by lil:LA_1532.
- D-Mannitol + Protein N-pros-phosphohistidine <-> 1-O-phosphonato-D-mannitol + Protein histidine in the cytosol. Protein-N(pai)-phosphohistidine:sugar N(pai)-phosphotransferase (EC 2.7.1.69), encoded by dat:HRM2_08670.
- ATP + D-Fructose <-> ADP + H+ + 6-O-phosphonato-beta-D-fructofuranose in the cytosol. ATP:D-fructose 6-phosphotransferase (EC 2.7.1.1, 2.7.1.4), encoded by bme:BMEI1779.
- D-mannose-6-phosphate <-> 6-O-phosphonato-beta-D-fructofuranose in the cytosol. D-mannose-6-phosphate aldose-ketose-isomerase (EC 5.3.1.8), encoded by lil:LA_0656.
- D-Mannose1-phosphate <-> D-mannose-6-phosphate in the cytosol. D-Mannose 6-phosphate 1,6-phosphomutase (EC 5.4.2.8), encoded by lis:LIL_10451.
- GTP + D-Mannose1-phosphate -> PPi + GDP-mannose in the cytosol. Mannose-1-Phosphate Guanylyltransferase (EC 2.7.7.13), encoded by lil:LA_1518 or lic:LIC_12201 or cte:CT2056.
- GDP-mannose -> GDP-4-dehydro-D-rhamnose + H2O in the cytosol. GDP-D-mannose 4,6-dehydratase (EC 4.2.1.47), encoded by lil:LA_3964 or hty:BN2458_PEG0800.
- GDP-D-rhamnose + NADP <-> NADPH + H+ + GDP-4-dehydro-D-rhamnose in the cytosol. GDP-6-deoxy-D-mannose:NADP+ 4-oxidoreductase (EC 1.1.1.187, 1.1.1.281), encoded by lis:LIL_10203.
- GDP-D-rhamnose + NAD <-> NADH + H+ + GDP-4-dehydro-D-rhamnose in the cytosol. GDP-6-deoxy-D-mannose:NAD+ 4-oxidoreductase (EC 1.1.1.187, 1.1.1.281), encoded by lis:LIL_10203.
- NADPH + H+ + GDP-4-dehydro-D-rhamnose <-> GDP-L-fucose + NADP in the cytosol. GDP-L-fucose synthase (EC 1.1.1.271), encoded by lil:LA_1577.
- L-Fucose + NAD <-> L-Fucono-1,5-lactone + NADH + H+ in the cytosol. L-fucose:NAD+ 1-oxidoreductase (EC 1.1.1.122), encoded by con:TQ29_11650.

Subsystem: Fructose and mannose metabolism